Arginine biosynthesis - Rhodococcus sp. W8901
KEGG pathway rhwq00220
Organism: Rhodococcus sp. W8901 (Prokaryotes > Bacteria > Actinomycetota > Rhodococcus)
Derived from the reference map by orthology, which does not show that the pathway is active here.
Only part of this genome's gene assignments is listed here.
Class: Metabolism > Amino acid metabolism

Ornithine-ammonia cycle (module M00978, partly present):
(1) Ammonia => L-Glutamine. Reaction R00253.
(2) L-Glutamine => Carbamoyl phosphate. 2 ATP + L-Glutamine + HCO3- + H2O <=> 2 ADP + Orthophosphate + L-Glutamate + Carbamoyl phosphate (R00575, EC 6.3.5.5). Catalysed by carbamoyl-phosphate synthase large subunit: carB (HUN07_12275); carbamoyl-phosphate synthase small subunit: carA (HUN07_12270).
(3) Carbamoyl phosphate => L-Citrulline. Carbamoyl phosphate + L-Ornithine <=> Orthophosphate + L-Citrulline (R01398, EC 2.1.3.3). Catalysed by ornithine carbamoyltransferase: argF (HUN07_14670).
(4) L-Citrulline => N-(L-Arginino)succinate. Reaction R01954.
(5) N-(L-Arginino)succinate => L-Arginine. N-(L-Arginino)succinate <=> Fumarate + L-Arginine (R01086, EC 4.3.2.1). Catalysed by argininosuccinate lyase: argH (HUN07_14655).
(6) L-Arginine => CO2 + Ammonia. Reaction R13308.

Further reactions:
  N-Acetyl-L-glutamate => N-Acetyl-L-glutamate 5-phosphate. ATP + N-Acetyl-L-glutamate <=> ADP + N-Acetyl-L-glutamate 5-phosphate (R02649, EC 2.7.2.8). Catalysed by acetylglutamate kinase: argB (HUN07_14680).
  N-Acetyl-L-glutamate 5-semialdehyde => N-Acetylornithine. N-Acetylornithine + 2-Oxoglutarate <=> N-Acetyl-L-glutamate 5-semialdehyde + L-Glutamate (R02283, EC 2.6.1.11). Catalysed by acetylornithine/N-succinyldiaminopimelate aminotransferase: HUN07_14675.
  L-Glutamate <=> Ammonia. L-Glutamate + NADP+ + H2O <=> 2-Oxoglutarate + Ammonia + NADPH + H+ (R00248, EC 1.4.1.4). Catalysed by glutamate dehydrogenase (NADP+): gdhA (HUN07_17675).
  L-Glutamine => Ammonia. L-Glutamine + H2O <=> L-Glutamate + Ammonia (R00256, EC 3.5.1.2, 6.3.5.5). Catalysed by glutaminase: glsA (HUN07_11685); carbamoyl-phosphate synthase large subunit: carB; carbamoyl-phosphate synthase small subunit: carA; phosphoribosylformylglycinamidine synthase subunit PurQ / glutaminase: purQ (HUN07_05105).
  Urea-1-carboxylate => CO2. Urea-1-carboxylate + H2O <=> 2 CO2 + 2 Ammonia (R00005, EC 3.5.1.54). Catalysed by allophanate hydrolase: atzF (HUN07_09205).
  2-Oxoglutarate => L-Glutamate. L-Alanine + 2-Oxoglutarate <=> Pyruvate + L-Glutamate (R00258, EC 2.6.1.2). Catalysed by alanine-synthesizing transaminase: HUN07_02140.
